One subsystem of BiGG (Jingyi-Cai/OptME), a genome-scale metabolic model of an organism or community that the file does not name: 4 reactions.
The model file names no subsystems; reactions are grouped by the subsystem or pathway that their identifiers have in BiGG, VMH, KEGG or MetaCyc, so a group may be only a fragment of its pathway.

1. Glyceryl Transferase - murein
   Phosphatidylglycerol (dihexadecanoyl, n-C16:0) + Braun prolipoprotein -> 2-Acyl-sn-glycero-3-phosphoglycerol (n-C16:0) + Glyceryl Braun prolipoprotein  (cytosol)

2. O-acyl Transferase - murein
   Glyceryl Braun prolipoprotein + Phosphatidylethanolamine (dihexadecanoyl, n-C16:0) -> 2-Acyl-sn-glycero-3-phosphoethanolamine (n-C16:0) + Diglyceride Braun prolipoprotein  (cytosol)

3. Lpp signal peptidase - murein
   Diglyceride Braun prolipoprotein [cytosol] + H2O [cytosol] -> Braun apolipoprotein [compartment p] + Braun lipoprotein signal peptide [compartment p]

4. O-acyl Transferase - murein
   Glyceryl Braun prolipoprotein + Phosphatidylglycerol (dihexadecanoyl, n-C16:0) -> 2-Acyl-sn-glycero-3-phosphoglycerol (n-C16:0) + Diglyceride Braun prolipoprotein  (cytosol)

Subsystem: Murein lpp biosynthesis